Pathway: beta-Alanine metabolism - Listeria monocytogenes J1816 (serotype 4b)
KEGG pathway lmoj00410
Organism: Listeria monocytogenes J1816 (serotype 4b) (Prokaryotes > Bacteria > Bacilli > Listeria)
Genes are placed on KEGG's reference pathway by orthology. The organism may not use every step.
Class: Metabolism > Metabolism of other amino acids

Reactions
* 3-Oxopropanoate => Acetyl-CoA. 3-Oxopropanoate + CoA + NAD+ <=> Acetyl-CoA + CO2 + NADH + H+ (R00705, EC 1.2.1.18, 1.2.1.27). Catalysed by malonate-semialdehyde dehydrogenase (acetylating) / methylmalonate-semialdehyde dehydrogenase: LM220_05212.
* 3-Oxopropanoate => Acetyl-CoA. 3-Oxopropanoate + CoA + NADP+ <=> Acetyl-CoA + CO2 + NADPH + H+ (R00706, EC 1.2.1.18). Catalysed by malonate-semialdehyde dehydrogenase (acetylating) / methylmalonate-semialdehyde dehydrogenase: LM220_05212.
* beta-Alanine => Pantothenate. ATP + (R)-Pantoate + beta-Alanine <=> AMP + Diphosphate + Pantothenate (R02473, EC 6.3.2.1). Catalysed by pantoate--beta-alanine ligase: LM220_10707.
* L-Aspartate => beta-Alanine. L-Aspartate <=> beta-Alanine + CO2 (R00489, EC 4.1.1.11, 4.1.1.15). Catalysed by aspartate 1-decarboxylase: LM220_20190; glutamate decarboxylase: LM220_20940, LM220_21090.
* 3-Ureidopropionate <=> beta-Alanine. 3-Ureidopropionate + H2O <=> beta-Alanine + CO2 + Ammonia (R00905, EC 3.5.1.6). Catalysed by beta-ureidopropionase / N-carbamoyl-L-amino-acid hydrolase: LM220_18195.

Compounds on the reference map, across all species
Acetyl-CoA; L-Aspartate; Malonyl-CoA; beta-Alanine; Propanoyl-CoA; Uracil; L-Histidine; 3-Oxopropanoate; Spermidine; 4-Aminobutanoate; Malonate; Carnosine; 5,6-Dihydrouracil; 4-Aminobutyraldehyde; Spermine; Propynoate; Pantothenate; Propenoyl-CoA; 1,3-Diaminopropane; 3-Hydroxypropanoate; N-Acetyl-beta-alanine; beta-Alanyl-N(pi)-methyl-L-histidine; beta-Alanyl-CoA; 3-Ureidopropionate; D-4'-Phosphopantothenate; Quinolinate; beta-Alanyl-L-arginine; beta-Alanyl-L-lysine; 3-Aminopropanal; 3-Hydroxypropionyl-CoA; beta-Nitropropanoate; 3-Aminopropiononitrile

Related pathways
* Fatty acid biosynthesis; Pyrimidine metabolism; Alanine, aspartate and glutamate metabolism; Arginine and proline metabolism; Cyanoamino acid metabolism; Propanoate metabolism; Pantothenate and CoA biosynthesis
